One subsystem of The Consensus Genome-Scale Metabolic Model of Yeast (hongzhonglu/digital_cell_course), a genome-scale metabolic model of Saccharomyces cerevisiae S288C: 11 reactions.

reaction | equation | compartment | EC | gene rule | PMID
GDP transport | GDP [Golgi] <-> GDP [cytoplasm] | several | - | - | -
H+ diffusion | H+ [cytoplasm] <-> H+ [Golgi] | several | - | - | -
water diffusion | H2O [cytoplasm] <-> H2O [Golgi] | several | - | - | -
ceramide transport | ceramide backbone [Golgi] -> ceramide backbone [cytoplasm] | several | - | - | -
inositol phosphomannosylinositol phosphoceramide transport | inositol phosphomannosylinositol phosphoceramide backbone [Golgi] -> inositol phosphomannosylinositol phosphoceramide backbone [cytoplasm] | several | - | - | -
inositol-P-ceramide transport | inositol-P-ceramide backbone [Golgi] -> inositol-P-ceramide backbone [cytoplasm] | several | - | - | -
mannosylinositol phosphorylceramide transport | mannosylinositol phosphorylceramide backbone [Golgi] -> mannosylinositol phosphorylceramide backbone [cytoplasm] | several | - | - | -
phosphate transport | phosphate [cytoplasm] <-> phosphate [Golgi] | several | - | - | -
UDP transport | UDP [cytoplasm] <-> UDP [Golgi] | several | - | - | -
UMP transport | UMP [cytoplasm] <-> UMP [Golgi] | several | - | - | -
UDP-N-acetyl-alpha-D-glucosamine transport | UDP-N-acetyl-alpha-D-glucosamine [cytoplasm] <-> UDP-N-acetyl-alpha-D-glucosamine [Golgi] | several | - | - | -

Subsystem: Transport [c, g]